Purine and Pyrimidine Biosynthesis in an organism or community that the file does not name
Subsystem of YT_bin_29_pep (JianfengLiu1/Biohydrogen_GEMs_iMeta), a genome-scale metabolic model of an organism or community that the file does not name. It holds 15 reactions and 3 genes.
The model file names no subsystems; reactions are grouped by the subsystem or pathway that their identifiers have in BiGG, VMH, KEGG or MetaCyc, so a group may be only a fragment of its pathway.

1. CTP synthase (glutamine), EC 6.3.4.2
   ATP + L-Glutamine + H2O + UTP -> ADP + CTP + L-Glutamate + 2 H+ + Phosphate  (cytosol)
   Genes: YT_bin_29_GM000400

2. GMP synthase, EC 6.3.5.2
   ATP + Ammonium + Xanthosine 5'-phosphate -> AMP + GMP + 2 H+ + Diphosphate  (cytosol)
   Genes: YT_bin_29_GM000447

3. Guanylate kinase  GMPdATP, EC 2.7.4.8
   DATP + GMP <-> DADP + GDP  (cytosol)
   Genes: YT_bin_29_GM001035

4. GMP synthase, EC 6.3.5.2
   ATP + L-Glutamine + H2O + Xanthosine 5'-phosphate -> AMP + L-Glutamate + GMP + 2 H+ + Diphosphate  (cytosol)
   Genes: YT_bin_29_GM000447

5. Adenylosuccinate synthase, EC 6.3.4.4
   IMP + L-Aspartate + GTP -> N6-(1,2-Dicarboxyethyl)-AMP + GDP + 2 H+ + Phosphate  (cytosol)

6. Adenylsuccinate lyase, EC 4.3.2.2
   N6-(1,2-Dicarboxyethyl)-AMP <-> AMP + Fumarate  (cytosol)

7. Adenylosuccinate lyase, EC 4.3.2.2
   (S)-2-[5-Amino-1-(5-phospho-D-ribosyl)imidazole-4-carboxamido]succinate <-> 5-Amino-1-(5-Phospho-D-ribosyl)imidazole-4-carboxamide + Fumarate  (cytosol)

8. Fumarate dependent DHORD, EC 1.3.98.1
   (S)-Dihydroorotate + Fumarate -> Orotate + Succinate  (cytosol)

9. Orotate phosphoribosyltransferase, EC 2.4.2.10
   Orotidine 5'-phosphate + Diphosphate <-> Orotate + 5-Phospho-alpha-D-ribose 1-diphosphate  (cytosol)

10. Phosphoribosylglycinamide synthase, EC 6.3.4.13
   5-Phospho-beta-D-ribosylamine + ATP + Glycine -> N1-(5-Phospho-D-ribosyl)glycinamide + ADP + H+ + Phosphate  (cytosol)

11. Phosphoribosylformylglycinamidine synthase, EC 6.3.5.3
   N2-Formyl-N1-(5-phospho-D-ribosyl)glycinamide + ATP + L-Glutamine + H2O -> 2-(Formamido)-N1-(5-phospho-D-ribosyl)acetamidine + ADP + L-Glutamate + H+ + Phosphate  (cytosol)

12. Dihydroorotase, EC 3.5.2.3
   (S)-Dihydroorotate + H2O <-> N-Carbamoyl-L-aspartate + H+  (cytosol)

13. IMP cyclohydrolase, EC 2.1.2.3, 3.5.4.10
   H2O + IMP <-> 5-Formamido-1-(5-phospho-D-ribosyl)imidazole-4-carboxamide  (cytosol)

14. Orotidine-5'-phosphate decarboxylase, EC 4.1.1.23
   Orotidine 5'-phosphate + H+ -> CO2 + UMP  (cytosol)

15. Phosphoribosylaminoimidazolesuccinocarboxamide synthase, EC 6.3.2.6
   5-amino-1-(5-phospho-D-ribosyl)imidazole-4-carboxylate + L-Aspartate + ATP -> (S)-2-[5-Amino-1-(5-phospho-D-ribosyl)imidazole-4-carboxamido]succinate + ADP + H+ + Phosphate  (cytosol)